faecalibacterium_taiwanense (brovolia/bacmodel): sucrose biosynthesis III
Organism: Faecalibacterium taiwanense
4 reactions and 2 genes.

1. D-glucose-6-phosphate aldose-ketose-isomerase (rxn00558_c0), EC 5.3.1.9
   D-glucose-6-phosphate ⇌ D-fructose-6-phosphate  (cytosol)
   Genes: scaffold1_size448814_269 or scaffold8_size144476_58

2. beta-D-Glucose 6-phosphate ketol-isomerase (rxn02380_c0), EC 5.3.1.9
   beta-D-Glucose 6-phosphate ⇌ D-fructose-6-phosphate  (cytosol)
   Genes: scaffold1_size448814_269 or scaffold8_size144476_58

3. alpha-D-Glucose 6-phosphate ketol-isomerase (rxn01977_c0), EC 5.3.1.9
   D-glucose-6-phosphate ⇌ beta-D-Glucose 6-phosphate  (cytosol)
   Genes: scaffold1_size448814_269 or scaffold8_size144476_58

4. alpha-D-Glucose 6-phosphate ketol-isomerase (rxn15364_c0), EC 5.3.1.9
   6-O-phosphonato-alpha-D-glucopyranose ⇌ 6-O-phosphonato-beta-D-fructofuranose  (cytosol)
   Genes: scaffold1_size448814_269 or scaffold8_size144476_58